modelSCE_BGL (edkerk/pcSecYeastSpecies): Reactions with no subsystem (part 53 of 132)
Organism: Saccharomyces cerevisiae S288C
21256 reactions and 874 genes.

10197. r_YNL129W_subunit_degradation
   312 H2O + 312 ATP + YNL129W_subunit => 312 H+ + 312 phosphate + 12 L-glutamate + 3 L-methionine + 13 L-alanine + 6 L-glutamine + 312 ADP + 25 L-aspartate + 9 L-glycine + 7 L-arginine + 13 L-asparagine + 14 L-serine + 3 L-cysteine + 5 L-histidine + 17 L-isoleucine + 9 L-proline + 12 L-threonine + 4 L-tryptophan + 10 L-tyrosine + 20 L-leucine + 28 L-lysine + 14 L-phenylalanine + 17 L-valine  (cytoplasm)

10198. r_YNL130C_subunit_degradation
   510 H2O + 510 ATP + YNL130C_subunit => 510 H+ + 510 phosphate + 10 L-glutamate + 15 L-methionine + 23 L-alanine + 15 L-glutamine + 510 ADP + 14 L-aspartate + 22 L-glycine + 8 L-arginine + 11 L-asparagine + 29 L-serine + 8 L-cysteine + 11 L-histidine + 37 L-isoleucine + 18 L-proline + 29 L-threonine + 7 L-tryptophan + 23 L-tyrosine + 41 L-leucine + 11 L-lysine + 37 L-phenylalanine + 25 L-valine  (cytoplasm)

10199. r_YNL142W_SP_degradation
   27 H2O + 27 ATP + YNL142W_sp => 27 H+ + 27 phosphate + L-glutamate + L-methionine + 27 ADP + 5 L-glycine + 2 L-asparagine + 2 L-serine + L-proline + 6 L-threonine + L-tyrosine + L-leucine + L-phenylalanine  (cytoplasm)

10200. r_YNL169C_subunit_degradation
   650 H2O + 650 ATP + YNL169C_subunit => 650 H+ + 650 phosphate + 30 L-glutamate + 15 L-methionine + 25 L-alanine + 17 L-glutamine + 650 ADP + 21 L-aspartate + 36 L-glycine + 29 L-arginine + 28 L-asparagine + 43 L-serine + 5 L-cysteine + 12 L-histidine + 21 L-isoleucine + 22 L-proline + 26 L-threonine + 8 L-tryptophan + 13 L-tyrosine + 48 L-leucine + 32 L-lysine + 33 L-phenylalanine + 37 L-valine  (cytoplasm)

10201. r_YNL202W_subunit_degradation
   379 H2O + 379 ATP + YNL202W_subunit => 379 H+ + 379 phosphate + 14 L-glutamate + 4 L-methionine + 36 L-alanine + 7 L-glutamine + 379 ADP + 14 L-aspartate + 29 L-glycine + 9 L-arginine + 12 L-asparagine + 15 L-serine + 5 L-cysteine + 4 L-histidine + 16 L-isoleucine + 8 L-proline + 17 L-threonine + 2 L-tryptophan + 7 L-tyrosine + 27 L-leucine + 27 L-lysine + 15 L-phenylalanine + 25 L-valine  (cytoplasm)

10202. r_YNL219C_SP_degradation
   27 H2O + 27 ATP + YNL219C_sp => 27 H+ + 27 phosphate + L-methionine + L-alanine + 27 ADP + L-arginine + L-asparagine + L-serine + L-cysteine + 2 L-isoleucine + 2 L-threonine + L-tyrosine + 6 L-leucine + L-lysine + L-phenylalanine + 2 L-valine  (cytoplasm)

10203. r_YNL256W_subunit_degradation
   1071 H2O + 1071 ATP + YNL256W_subunit => 1071 H+ + 1071 phosphate + 55 L-glutamate + 20 L-methionine + 39 L-alanine + 31 L-glutamine + 1071 ADP + 52 L-aspartate + 38 L-glycine + 35 L-arginine + 44 L-asparagine + 67 L-serine + 12 L-cysteine + 21 L-histidine + 71 L-isoleucine + 38 L-proline + 41 L-threonine + 7 L-tryptophan + 20 L-tyrosine + 76 L-leucine + 60 L-lysine + 36 L-phenylalanine + 62 L-valine  (cytoplasm)

10204. r_YNL267W_subunit_degradation
   1385 H2O + 1385 ATP + YNL267W_subunit => 1385 H+ + 1385 phosphate + 74 L-glutamate + 28 L-methionine + 71 L-alanine + 47 L-glutamine + 1385 ADP + 69 L-aspartate + 48 L-glycine + 53 L-arginine + 75 L-asparagine + 107 L-serine + 8 L-cysteine + 22 L-histidine + 60 L-isoleucine + 32 L-proline + 60 L-threonine + 5 L-tryptophan + 27 L-tyrosine + 109 L-leucine + 78 L-lysine + 44 L-phenylalanine + 50 L-valine  (cytoplasm)

10205. r_YNL292W_subunit_degradation
   523 H2O + 523 ATP + YNL292W_subunit => 523 H+ + 523 phosphate + 41 L-glutamate + 8 L-methionine + 25 L-alanine + 20 L-glutamine + 523 ADP + 22 L-aspartate + 23 L-glycine + 15 L-arginine + 14 L-asparagine + 31 L-serine + 2 L-cysteine + 8 L-histidine + 19 L-isoleucine + 15 L-proline + 24 L-threonine + 2 L-tryptophan + 12 L-tyrosine + 36 L-leucine + 44 L-lysine + 12 L-phenylalanine + 31 L-valine  (cytoplasm)

10206. r_YNL315C_subunit_degradation
   413 H2O + 413 ATP + YNL315C_subunit => 413 H+ + 413 phosphate + 24 L-glutamate + 12 L-methionine + 15 L-alanine + 23 L-glutamine + 413 ADP + 14 L-aspartate + 11 L-glycine + 15 L-arginine + 18 L-asparagine + 22 L-serine + 2 L-cysteine + 9 L-histidine + 13 L-isoleucine + 18 L-proline + 16 L-threonine + 4 L-tryptophan + 7 L-tyrosine + 31 L-leucine + 29 L-lysine + 16 L-phenylalanine + 20 L-valine  (cytoplasm)

10207. r_YNR001C_subunit_degradation
   622 H2O + 622 ATP + YNR001C_subunit => 622 H+ + 622 phosphate + 39 L-glutamate + 6 L-methionine + 41 L-alanine + 15 L-glutamine + 622 ADP + 19 L-aspartate + 35 L-glycine + 21 L-arginine + 13 L-asparagine + 36 L-serine + L-cysteine + 13 L-histidine + 25 L-isoleucine + 23 L-proline + 26 L-threonine + 6 L-tryptophan + 20 L-tyrosine + 57 L-leucine + 39 L-lysine + 18 L-phenylalanine + 27 L-valine  (cytoplasm)

10208. r_YNR030W_SP_degradation
   27 H2O + 27 ATP + YNR030W_sp => 27 H+ + 27 phosphate + L-methionine + L-alanine + L-glutamine + 27 ADP + L-aspartate + L-arginine + 2 L-serine + L-histidine + 2 L-isoleucine + 2 L-threonine + L-tryptophan + 4 L-leucine + L-phenylalanine + 3 L-valine  (cytoplasm)

10209. r_YNR041C_subunit_degradation
   483 H2O + 483 ATP + YNR041C_subunit => 483 H+ + 483 phosphate + 7 L-glutamate + 16 L-methionine + 33 L-alanine + 8 L-glutamine + 483 ADP + 10 L-aspartate + 35 L-glycine + 21 L-arginine + 8 L-asparagine + 36 L-serine + 6 L-cysteine + L-histidine + 22 L-isoleucine + 19 L-proline + 17 L-threonine + 12 L-tryptophan + 15 L-tyrosine + 48 L-leucine + 20 L-lysine + 19 L-phenylalanine + 20 L-valine  (cytoplasm)

10210. r_YNR060W_SP_degradation
   23 H2O + 23 ATP + YNR060W_sp => 23 H+ + 23 phosphate + L-methionine + 2 L-alanine + L-glutamine + 23 ADP + 2 L-serine + L-histidine + 2 L-isoleucine + 5 L-leucine + 3 L-phenylalanine + L-valine  (cytoplasm)

10211. r_YNR067C_SP_degradation
   20 H2O + 20 ATP + YNR067C_sp => 20 H+ + 20 phosphate + L-glutamate + L-methionine + L-glutamine + 20 ADP + L-serine + L-cysteine + L-threonine + L-tyrosine + 6 L-leucine + 2 L-phenylalanine + L-valine  (cytoplasm)

10212. r_YOL011W_SP_degradation
   33 H2O + 33 ATP + YOL011W_sp => 33 H+ + 33 phosphate + L-methionine + 4 L-alanine + L-glutamine + 33 ADP + L-arginine + L-asparagine + 3 L-serine + L-cysteine + 6 L-isoleucine + L-proline + L-tyrosine + 3 L-leucine + L-lysine + 2 L-phenylalanine  (cytoplasm)

10213. r_YOL033W_subunit_degradation
   696 H2O + 696 ATP + YOL033W_subunit => 696 H+ + 696 phosphate + 35 L-glutamate + 13 L-methionine + 27 L-alanine + 15 L-glutamine + 696 ADP + 28 L-aspartate + 28 L-glycine + 29 L-arginine + 26 L-asparagine + 39 L-serine + 11 L-cysteine + 16 L-histidine + 35 L-isoleucine + 26 L-proline + 24 L-threonine + 5 L-tryptophan + 20 L-tyrosine + 65 L-leucine + 51 L-lysine + 26 L-phenylalanine + 18 L-valine  (cytoplasm)

10214. r_YOL052C_subunit_degradation
   514 H2O + 514 ATP + YOL052C_subunit => 514 H+ + 514 phosphate + 30 L-glutamate + 10 L-methionine + 15 L-alanine + 14 L-glutamine + 514 ADP + 28 L-aspartate + 14 L-glycine + 9 L-arginine + 20 L-asparagine + 28 L-serine + 8 L-cysteine + 12 L-histidine + 19 L-isoleucine + 13 L-proline + 31 L-threonine + 6 L-tryptophan + 19 L-tyrosine + 40 L-leucine + 35 L-lysine + 28 L-phenylalanine + 18 L-valine  (cytoplasm)

10215. r_YOL068C_subunit_degradation
   653 H2O + 653 ATP + YOL068C_subunit => 653 H+ + 653 phosphate + 25 L-glutamate + 15 L-methionine + 21 L-alanine + 18 L-glutamine + 653 ADP + 33 L-aspartate + 20 L-glycine + 18 L-arginine + 31 L-asparagine + 30 L-serine + 11 L-cysteine + 14 L-histidine + 38 L-isoleucine + 25 L-proline + 27 L-threonine + 3 L-tryptophan + 16 L-tyrosine + 56 L-leucine + 48 L-lysine + 27 L-phenylalanine + 28 L-valine  (cytoplasm)

10216. r_YOL077W_A_subunit_degradation
   88 H2O + 88 ATP + YOL077W_A_subunit => 88 H+ + 88 phosphate + 4 L-glutamate + 3 L-methionine + 6 L-alanine + 2 L-glutamine + 88 ADP + 4 L-aspartate + 5 L-glycine + 3 L-asparagine + 2 L-serine + 3 L-histidine + 4 L-isoleucine + 5 L-proline + 3 L-threonine + 2 L-tyrosine + 7 L-leucine + 10 L-lysine + 3 L-phenylalanine + 3 L-valine  (cytoplasm)

10217. r_YOL096C_subunit_degradation
   405 H2O + 405 ATP + YOL096C_subunit => 405 H+ + 405 phosphate + 22 L-glutamate + 12 L-methionine + 10 L-alanine + 15 L-glutamine + 405 ADP + 19 L-aspartate + 16 L-glycine + 18 L-arginine + 16 L-asparagine + 18 L-serine + 9 L-cysteine + 9 L-histidine + 22 L-isoleucine + 10 L-proline + 16 L-threonine + 7 L-tryptophan + 8 L-tyrosine + 31 L-leucine + 21 L-lysine + 14 L-phenylalanine + 20 L-valine  (cytoplasm)

10218. r_YOL140W_subunit_degradation
   549 H2O + 549 ATP + YOL140W_subunit => 549 H+ + 549 phosphate + 33 L-glutamate + 7 L-methionine + 36 L-alanine + 13 L-glutamine + 549 ADP + 19 L-aspartate + 32 L-glycine + 15 L-arginine + 20 L-asparagine + 25 L-serine + 6 L-cysteine + 12 L-histidine + 30 L-isoleucine + 15 L-proline + 26 L-threonine + 2 L-tryptophan + 12 L-tyrosine + 37 L-leucine + 37 L-lysine + 19 L-phenylalanine + 28 L-valine  (cytoplasm)

10219. r_YOL143C_subunit_degradation
   219 H2O + 219 ATP + YOL143C_subunit => 219 H+ + 219 phosphate + 12 L-glutamate + 9 L-methionine + 16 L-alanine + 4 L-glutamine + 219 ADP + 9 L-aspartate + 16 L-glycine + 7 L-arginine + 6 L-asparagine + 7 L-serine + L-cysteine + 6 L-histidine + 15 L-isoleucine + 6 L-proline + 7 L-threonine + 3 L-tryptophan + 3 L-tyrosine + 12 L-leucine + 11 L-lysine + 5 L-phenylalanine + 15 L-valine  (cytoplasm)

10220. r_YOR040W_subunit_degradation
   370 H2O + 370 ATP + YOR040W_subunit => 370 H+ + 370 phosphate + 17 L-glutamate + 10 L-methionine + 13 L-alanine + 10 L-glutamine + 370 ADP + 17 L-aspartate + 23 L-glycine + 16 L-arginine + 16 L-asparagine + 17 L-serine + 8 L-cysteine + 10 L-histidine + 19 L-isoleucine + 10 L-proline + 18 L-threonine + 3 L-tryptophan + 13 L-tyrosine + 25 L-leucine + 18 L-lysine + 9 L-phenylalanine + 14 L-valine  (cytoplasm)

10221. r_YOR065W_subunit_degradation
   401 H2O + 401 ATP + YOR065W_subunit => 401 H+ + 401 phosphate + 18 L-glutamate + 7 L-methionine + 36 L-alanine + 7 L-glutamine + 401 ADP + 15 L-aspartate + 22 L-glycine + 16 L-arginine + 11 L-asparagine + 22 L-serine + 4 L-cysteine + 8 L-histidine + 10 L-isoleucine + 22 L-proline + 20 L-threonine + 6 L-tryptophan + 14 L-tyrosine + 25 L-leucine + 19 L-lysine + 12 L-phenylalanine + 16 L-valine  (cytoplasm)

10222. r_YOR074C_subunit_degradation
   395 H2O + 395 ATP + YOR074C_subunit => 395 H+ + 395 phosphate + 15 L-glutamate + 11 L-methionine + 12 L-alanine + 11 L-glutamine + 395 ADP + 30 L-aspartate + 23 L-glycine + 18 L-arginine + 8 L-asparagine + 12 L-serine + 5 L-cysteine + 7 L-histidine + 19 L-isoleucine + 18 L-proline + 16 L-threonine + 4 L-tryptophan + 11 L-tyrosine + 29 L-leucine + 26 L-lysine + 18 L-phenylalanine + 12 L-valine  (cytoplasm)

10223. r_YOR095C_subunit_degradation
   335 H2O + 335 ATP + YOR095C_subunit => 335 H+ + 335 phosphate + 17 L-glutamate + 2 L-methionine + 21 L-alanine + 9 L-glutamine + 335 ADP + 20 L-aspartate + 22 L-glycine + 11 L-arginine + 12 L-asparagine + 17 L-serine + 2 L-cysteine + 5 L-histidine + 21 L-isoleucine + 10 L-proline + 7 L-threonine + L-tryptophan + 7 L-tyrosine + 21 L-leucine + 21 L-lysine + 11 L-phenylalanine + 22 L-valine  (cytoplasm)

10224. r_YOR099W_SP_degradation
   27 H2O + 27 ATP + YOR099W_sp => 27 H+ + 27 phosphate + 2 L-methionine + 2 L-alanine + L-glutamine + 27 ADP + L-glycine + L-serine + 2 L-isoleucine + 2 L-proline + L-tyrosine + 4 L-leucine + 4 L-lysine + L-valine  (cytoplasm)

10225. r_YOR100C_subunit_degradation
   425 H2O + 425 ATP + YOR100C_subunit => 425 H+ + 425 phosphate + 12 L-glutamate + 8 L-methionine + 28 L-alanine + 12 L-glutamine + 425 ADP + 7 L-aspartate + 34 L-glycine + 10 L-arginine + 15 L-asparagine + 31 L-serine + 3 L-cysteine + 3 L-histidine + 21 L-isoleucine + 16 L-proline + 24 L-threonine + 2 L-tryptophan + 7 L-tyrosine + 28 L-leucine + 26 L-lysine + 18 L-phenylalanine + 23 L-valine  (cytoplasm)

10226. r_YOR108W_subunit_degradation
   785 H2O + 785 ATP + YOR108W_subunit => 785 H+ + 785 phosphate + 42 L-glutamate + 13 L-methionine + 49 L-alanine + 20 L-glutamine + 785 ADP + 32 L-aspartate + 35 L-glycine + 30 L-arginine + 36 L-asparagine + 47 L-serine + 8 L-cysteine + 14 L-histidine + 39 L-isoleucine + 30 L-proline + 33 L-threonine + 7 L-tryptophan + 19 L-tyrosine + 43 L-leucine + 39 L-lysine + 22 L-phenylalanine + 47 L-valine  (cytoplasm)

10227. r_YOR125C_subunit_degradation
   302 H2O + 302 ATP + YOR125C_subunit => 302 H+ + 302 phosphate + 15 L-glutamate + 5 L-methionine + 24 L-alanine + 10 L-glutamine + 302 ADP + 10 L-aspartate + 13 L-glycine + 13 L-arginine + 8 L-asparagine + 15 L-serine + 3 L-cysteine + 12 L-histidine + 15 L-isoleucine + 10 L-proline + 16 L-threonine + 3 L-tryptophan + 7 L-tyrosine + 21 L-leucine + 13 L-lysine + 8 L-phenylalanine + 13 L-valine  (cytoplasm)

10228. r_YOR130C_subunit_degradation
   379 H2O + 379 ATP + YOR130C_subunit => 379 H+ + 379 phosphate + 14 L-glutamate + 3 L-methionine + 27 L-alanine + 11 L-glutamine + 379 ADP + 8 L-aspartate + 27 L-glycine + 8 L-arginine + 10 L-asparagine + 23 L-serine + 6 L-cysteine + 4 L-histidine + 23 L-isoleucine + 9 L-proline + 19 L-threonine + 4 L-tryptophan + 5 L-tyrosine + 28 L-leucine + 24 L-lysine + 19 L-phenylalanine + 21 L-valine  (cytoplasm)

10229. r_YOR136W_subunit_degradation
   479 H2O + 479 ATP + YOR136W_subunit => 479 H+ + 479 phosphate + 19 L-glutamate + 5 L-methionine + 29 L-alanine + 7 L-glutamine + 479 ADP + 15 L-aspartate + 28 L-glycine + 18 L-arginine + 21 L-asparagine + 33 L-serine + 3 L-cysteine + 7 L-histidine + 29 L-isoleucine + 20 L-proline + 30 L-threonine + L-tryptophan + 9 L-tyrosine + 34 L-leucine + 20 L-lysine + 13 L-phenylalanine + 29 L-valine  (cytoplasm)

10230. r_YOR142W_subunit_degradation
   427 H2O + 427 ATP + YOR142W_subunit => 427 H+ + 427 phosphate + 19 L-glutamate + 9 L-methionine + 32 L-alanine + 18 L-glutamine + 427 ADP + 13 L-aspartate + 35 L-glycine + 9 L-arginine + 6 L-asparagine + 19 L-serine + 3 L-cysteine + 6 L-histidine + 30 L-isoleucine + 18 L-proline + 24 L-threonine + 6 L-tyrosine + 22 L-leucine + 26 L-lysine + 15 L-phenylalanine + 20 L-valine  (cytoplasm)

10231. r_YOR149C_SP_degradation
   27 H2O + 27 ATP + YOR149C_sp => 27 H+ + 27 phosphate + 3 L-methionine + L-alanine + L-glutamine + 27 ADP + 2 L-glycine + L-arginine + L-cysteine + L-isoleucine + 2 L-tryptophan + 3 L-tyrosine + 5 L-leucine + L-valine  (cytoplasm)

10232. r_YOR176W_subunit_degradation
   510 H2O + 510 ATP + YOR176W_subunit => 510 H+ + 510 phosphate + 23 L-glutamate + 10 L-methionine + 25 L-alanine + 21 L-glutamine + 510 ADP + 18 L-aspartate + 21 L-glycine + 16 L-arginine + 16 L-asparagine + 32 L-serine + 3 L-cysteine + 7 L-histidine + 25 L-isoleucine + 22 L-proline + 25 L-threonine + 6 L-tryptophan + 16 L-tyrosine + 33 L-leucine + 33 L-lysine + 20 L-phenylalanine + 22 L-valine  (cytoplasm)

10233. r_YOR190W_SP_degradation
   27 H2O + 27 ATP + YOR190W_sp => 27 H+ + 27 phosphate + L-methionine + 27 ADP + L-glycine + L-arginine + 2 L-asparagine + L-serine + L-cysteine + 4 L-threonine + 5 L-leucine + L-lysine + 2 L-phenylalanine + 2 L-valine  (cytoplasm)

10234. r_YOR196C_subunit_degradation
   538 H2O + 538 ATP + YOR196C_subunit => 538 H+ + 538 phosphate + 26 L-glutamate + 12 L-methionine + 26 L-alanine + 9 L-glutamine + 538 ADP + 22 L-aspartate + 30 L-glycine + 33 L-arginine + 19 L-asparagine + 26 L-serine + 10 L-cysteine + 5 L-histidine + 16 L-isoleucine + 18 L-proline + 36 L-threonine + 5 L-tryptophan + 10 L-tyrosine + 35 L-leucine + 36 L-lysine + 10 L-phenylalanine + 31 L-valine  (cytoplasm)

10235. r_YOR221C_subunit_degradation
   468 H2O + 468 ATP + YOR221C_subunit => 468 H+ + 468 phosphate + 16 L-glutamate + 7 L-methionine + 15 L-alanine + 17 L-glutamine + 468 ADP + 20 L-aspartate + 12 L-glycine + 14 L-arginine + 32 L-asparagine + 35 L-serine + 8 L-cysteine + 8 L-histidine + 28 L-isoleucine + 19 L-proline + 23 L-threonine + 2 L-tryptophan + 14 L-tyrosine + 41 L-leucine + 20 L-lysine + 13 L-phenylalanine + 17 L-valine  (cytoplasm)

10236. r_YOR222W_subunit_degradation
   399 H2O + 399 ATP + YOR222W_subunit => 399 H+ + 399 phosphate + 12 L-glutamate + 15 L-methionine + 23 L-alanine + 10 L-glutamine + 399 ADP + 10 L-aspartate + 26 L-glycine + 14 L-arginine + 14 L-asparagine + 20 L-serine + 5 L-cysteine + L-histidine + 20 L-isoleucine + 13 L-proline + 18 L-threonine + 3 L-tryptophan + 13 L-tyrosine + 23 L-leucine + 27 L-lysine + 15 L-phenylalanine + 26 L-valine  (cytoplasm)

10237. r_YOR226C_subunit_degradation
   202 H2O + 202 ATP + YOR226C_subunit => 202 H+ + 202 phosphate + 6 L-glutamate + 6 L-methionine + 16 L-alanine + 2 L-glutamine + 202 ADP + 7 L-aspartate + 10 L-glycine + 6 L-arginine + 8 L-asparagine + 12 L-serine + 3 L-cysteine + 6 L-histidine + 12 L-isoleucine + 8 L-proline + 8 L-threonine + 4 L-tyrosine + 12 L-leucine + 16 L-lysine + 4 L-phenylalanine + 11 L-valine  (cytoplasm)

10238. r_YOR241W_subunit_degradation
   712 H2O + 712 ATP + YOR241W_subunit => 712 H+ + 712 phosphate + 37 L-glutamate + 14 L-methionine + 28 L-alanine + 15 L-glutamine + 712 ADP + 26 L-aspartate + 32 L-glycine + 24 L-arginine + 31 L-asparagine + 43 L-serine + 5 L-cysteine + 13 L-histidine + 42 L-isoleucine + 18 L-proline + 39 L-threonine + 9 L-tryptophan + 14 L-tyrosine + 51 L-leucine + 47 L-lysine + 28 L-phenylalanine + 33 L-valine  (cytoplasm)

10239. r_YOR285W_subunit_degradation
   180 H2O + 180 ATP + YOR285W_subunit => 180 H+ + 180 phosphate + 8 L-glutamate + 5 L-methionine + 9 L-alanine + 4 L-glutamine + 180 ADP + 9 L-aspartate + 10 L-glycine + 4 L-arginine + 8 L-asparagine + 17 L-serine + L-cysteine + 5 L-histidine + 8 L-isoleucine + 9 L-proline + 2 L-threonine + 3 L-tryptophan + 6 L-tyrosine + 7 L-leucine + 10 L-lysine + 4 L-phenylalanine + 11 L-valine  (cytoplasm)

10240. r_YOR286W_subunit_degradation
   193 H2O + 193 ATP + YOR286W_subunit => 193 H+ + 193 phosphate + 10 L-glutamate + 3 L-methionine + 11 L-alanine + 2 L-glutamine + 193 ADP + 6 L-aspartate + 9 L-glycine + 7 L-arginine + 5 L-asparagine + 7 L-serine + L-cysteine + 4 L-histidine + 7 L-isoleucine + 12 L-proline + 12 L-threonine + L-tryptophan + 5 L-tyrosine + 12 L-leucine + 18 L-lysine + 7 L-phenylalanine + 11 L-valine  (cytoplasm)

10241. r_YOR316C_subunit_degradation
   570 H2O + 570 ATP + YOR316C_subunit => 570 H+ + 570 phosphate + 18 L-glutamate + 10 L-methionine + 30 L-alanine + 10 L-glutamine + 570 ADP + 26 L-aspartate + 30 L-glycine + 11 L-arginine + 22 L-asparagine + 41 L-serine + 5 L-cysteine + 25 L-histidine + 43 L-isoleucine + 17 L-proline + 32 L-threonine + 5 L-tryptophan + 11 L-tyrosine + 48 L-leucine + 17 L-lysine + 17 L-phenylalanine + 22 L-valine  (cytoplasm)

10242. r_YOR323C_subunit_degradation
   592 H2O + 592 ATP + YOR323C_subunit => 592 H+ + 592 phosphate + 29 L-glutamate + 7 L-methionine + 44 L-alanine + 15 L-glutamine + 592 ADP + 37 L-aspartate + 34 L-glycine + 15 L-arginine + 20 L-asparagine + 29 L-serine + 3 L-cysteine + 9 L-histidine + 33 L-isoleucine + 9 L-proline + 28 L-threonine + 3 L-tryptophan + 11 L-tyrosine + 44 L-leucine + 39 L-lysine + 15 L-phenylalanine + 33 L-valine  (cytoplasm)

10243. r_YOR334W_subunit_degradation
   611 H2O + 611 ATP + YOR334W_subunit => 611 H+ + 611 phosphate + 23 L-glutamate + 14 L-methionine + 20 L-alanine + 12 L-glutamine + 611 ADP + 24 L-aspartate + 8 L-glycine + 21 L-arginine + 39 L-asparagine + 50 L-serine + 6 L-cysteine + 5 L-histidine + 38 L-isoleucine + 14 L-proline + 30 L-threonine + 6 L-tryptophan + 16 L-tyrosine + 58 L-leucine + 44 L-lysine + 22 L-phenylalanine + 21 L-valine  (cytoplasm)

10244. r_YOR374W_subunit_degradation
   674 H2O + 674 ATP + YOR374W_subunit => 674 H+ + 674 phosphate + 33 L-glutamate + 9 L-methionine + 43 L-alanine + 16 L-glutamine + 674 ADP + 26 L-aspartate + 45 L-glycine + 18 L-arginine + 27 L-asparagine + 37 L-serine + 5 L-cysteine + 8 L-histidine + 43 L-isoleucine + 21 L-proline + 30 L-threonine + 5 L-tryptophan + 18 L-tyrosine + 36 L-leucine + 38 L-lysine + 23 L-phenylalanine + 39 L-valine  (cytoplasm)

10245. r_YOR375C_subunit_degradation
   590 H2O + 590 ATP + YOR375C_subunit => 590 H+ + 590 phosphate + 36 L-glutamate + 9 L-methionine + 35 L-alanine + 21 L-glutamine + 590 ADP + 17 L-aspartate + 48 L-glycine + 19 L-arginine + 20 L-asparagine + 38 L-serine + 6 L-cysteine + 4 L-histidine + 29 L-isoleucine + 15 L-proline + 22 L-threonine + 6 L-tryptophan + 19 L-tyrosine + 28 L-leucine + 28 L-lysine + 18 L-phenylalanine + 37 L-valine  (cytoplasm)

10246. r_YOR381W_SP_degradation
   26 H2O + 26 ATP + YOR381W_sp => 26 H+ + 26 phosphate + L-methionine + 2 L-alanine + 26 ADP + 2 L-glycine + 3 L-serine + 3 L-cysteine + L-isoleucine + L-tryptophan + L-tyrosine + 5 L-leucine + L-valine  (cytoplasm)

10247. r_YOR384W_SP_degradation
   24 H2O + 24 ATP + YOR384W_sp => 24 H+ + 24 phosphate + L-methionine + 3 L-alanine + 24 ADP + L-glycine + L-arginine + L-serine + L-proline + L-tyrosine + 7 L-leucine + L-phenylalanine + 2 L-valine  (cytoplasm)

10248. r_YPL015C_subunit_degradation
   464 H2O + 464 ATP + YPL015C_subunit => 464 H+ + 464 phosphate + 27 L-glutamate + 6 L-methionine + 22 L-alanine + 15 L-glutamine + 464 ADP + 26 L-aspartate + 21 L-glycine + 11 L-arginine + 12 L-asparagine + 29 L-serine + 7 L-cysteine + 12 L-histidine + 16 L-isoleucine + 20 L-proline + 14 L-threonine + 3 L-tryptophan + 9 L-tyrosine + 34 L-leucine + 30 L-lysine + 19 L-phenylalanine + 25 L-valine  (cytoplasm)

10249. r_YPL040C_subunit_degradation
   1302 H2O + 1302 ATP + YPL040C_subunit => 1302 H+ + 1302 phosphate + 67 L-glutamate + 16 L-methionine + 42 L-alanine + 49 L-glutamine + 1302 ADP + 52 L-aspartate + 47 L-glycine + 46 L-arginine + 51 L-asparagine + 79 L-serine + 14 L-cysteine + 34 L-histidine + 72 L-isoleucine + 41 L-proline + 52 L-threonine + 18 L-tryptophan + 42 L-tyrosine + 119 L-leucine + 79 L-lysine + 38 L-phenylalanine + 45 L-valine  (cytoplasm)

10250. r_YPL053C_SP_degradation
   27 H2O + 27 ATP + YPL053C_sp => 27 H+ + 27 phosphate + L-methionine + L-alanine + 27 ADP + L-arginine + 2 L-serine + L-histidine + 2 L-isoleucine + 5 L-leucine + 2 L-lysine + 3 L-phenylalanine + 3 L-valine  (cytoplasm)

10251. r_YPL057C_SP_degradation
   27 H2O + 27 ATP + YPL057C_sp => 27 H+ + 27 phosphate + L-glutamate + L-methionine + 27 ADP + L-arginine + L-asparagine + L-serine + L-cysteine + 4 L-isoleucine + 2 L-tyrosine + 6 L-leucine + 2 L-lysine + L-phenylalanine  (cytoplasm)

10252. r_YPL059W_subunit_degradation
   195 H2O + 195 ATP + YPL059W_subunit => 195 H+ + 195 phosphate + 18 L-glutamate + 5 L-methionine + 12 L-alanine + 4 L-glutamine + 195 ADP + 6 L-aspartate + 9 L-glycine + 9 L-arginine + 5 L-asparagine + 8 L-serine + 2 L-cysteine + 10 L-isoleucine + 11 L-proline + 7 L-threonine + L-tryptophan + 4 L-tyrosine + 15 L-leucine + 9 L-lysine + 9 L-phenylalanine + 7 L-valine  (cytoplasm)

10253. r_YPL076W_SP_degradation
   27 H2O + 27 ATP + YPL076W_sp => 27 H+ + 27 phosphate + L-glutamate + L-methionine + L-glutamine + 27 ADP + L-aspartate + 2 L-arginine + L-asparagine + L-serine + 2 L-proline + 2 L-threonine + 2 L-tryptophan + 2 L-tyrosine + 3 L-leucine + 2 L-lysine  (cytoplasm)

10254. r_YPL078C_subunit_degradation
   317 H2O + 317 ATP + YPL078C_subunit => 317 H+ + 317 phosphate + 18 L-glutamate + 7 L-methionine + 23 L-alanine + 13 L-glutamine + 317 ADP + 9 L-aspartate + 10 L-glycine + 11 L-arginine + 10 L-asparagine + 26 L-serine + L-cysteine + 2 L-histidine + 13 L-isoleucine + 6 L-proline + 11 L-threonine + L-tryptophan + 6 L-tyrosine + 27 L-leucine + 21 L-lysine + 7 L-phenylalanine + 23 L-valine  (cytoplasm)

10255. r_YPL092W_SP_degradation
   27 H2O + 27 ATP + YPL092W_sp => 27 H+ + 27 phosphate + 4 L-methionine + 2 L-alanine + L-glutamine + 27 ADP + L-aspartate + L-arginine + L-asparagine + L-proline + L-threonine + L-tryptophan + 2 L-leucine + 3 L-phenylalanine + 3 L-valine  (cytoplasm)

10256. r_YPL096C_A_SP_degradation
   27 H2O + 27 ATP + YPL096C_A_sp => 27 H+ + 27 phosphate + L-methionine + L-glutamine + 27 ADP + L-aspartate + 2 L-glycine + 2 L-arginine + 2 L-serine + L-isoleucine + L-proline + L-threonine + L-tyrosine + 4 L-leucine + 2 L-phenylalanine + 2 L-valine  (cytoplasm)

10257. r_YPL097W_subunit_degradation
   639 H2O + 639 ATP + YPL097W_subunit => 639 H+ + 639 phosphate + 20 L-glutamate + 8 L-methionine + 23 L-alanine + 22 L-glutamine + 639 ADP + 29 L-aspartate + 34 L-glycine + 28 L-arginine + 29 L-asparagine + 43 L-serine + 7 L-cysteine + 8 L-histidine + 35 L-isoleucine + 16 L-proline + 25 L-threonine + 3 L-tryptophan + 19 L-tyrosine + 55 L-leucine + 34 L-lysine + 22 L-phenylalanine + 33 L-valine  (cytoplasm)

10258. r_YPL104W_subunit_degradation
   855 H2O + 855 ATP + YPL104W_subunit => 855 H+ + 855 phosphate + 46 L-glutamate + 16 L-methionine + 35 L-alanine + 23 L-glutamine + 855 ADP + 39 L-aspartate + 32 L-glycine + 34 L-arginine + 37 L-asparagine + 45 L-serine + 8 L-cysteine + 12 L-histidine + 43 L-isoleucine + 34 L-proline + 30 L-threonine + 5 L-tryptophan + 22 L-tyrosine + 62 L-leucine + 61 L-lysine + 39 L-phenylalanine + 36 L-valine  (cytoplasm)

10259. r_YPL111W_subunit_degradation
   432 H2O + 432 ATP + YPL111W_subunit => 432 H+ + 432 phosphate + 20 L-glutamate + 11 L-methionine + 26 L-alanine + 4 L-glutamine + 432 ADP + 21 L-aspartate + 35 L-glycine + 8 L-arginine + 13 L-asparagine + 22 L-serine + 6 L-cysteine + 10 L-histidine + 21 L-isoleucine + 18 L-proline + 16 L-threonine + 3 L-tryptophan + 11 L-tyrosine + 35 L-leucine + 22 L-lysine + 6 L-phenylalanine + 26 L-valine  (cytoplasm)

10260. r_YPL132W_subunit_degradation
   390 H2O + 390 ATP + YPL132W_subunit => 390 H+ + 390 phosphate + 17 L-glutamate + 6 L-methionine + 32 L-alanine + 9 L-glutamine + 390 ADP + 20 L-aspartate + 11 L-glycine + 22 L-arginine + 10 L-asparagine + 20 L-serine + 5 L-cysteine + 4 L-histidine + 24 L-isoleucine + 16 L-proline + 14 L-threonine + 2 L-tryptophan + 11 L-tyrosine + 22 L-leucine + 20 L-lysine + 20 L-phenylalanine + 16 L-valine  (cytoplasm)

10261. r_YPL134C_subunit_degradation
   403 H2O + 403 ATP + YPL134C_subunit => 403 H+ + 403 phosphate + 12 L-glutamate + 9 L-methionine + 25 L-alanine + 10 L-glutamine + 403 ADP + 9 L-aspartate + 26 L-glycine + 13 L-arginine + 11 L-asparagine + 16 L-serine + 2 L-cysteine + 4 L-histidine + 19 L-isoleucine + 16 L-proline + 20 L-threonine + 3 L-tryptophan + 11 L-tyrosine + 28 L-leucine + 27 L-lysine + 19 L-phenylalanine + 31 L-valine  (cytoplasm)

10262. r_YPL135W_subunit_degradation
   214 H2O + 214 ATP + YPL135W_subunit => 214 H+ + 214 phosphate + 6 L-glutamate + 9 L-methionine + 16 L-alanine + 2 L-glutamine + 214 ADP + 8 L-aspartate + 10 L-glycine + 8 L-arginine + 6 L-asparagine + 12 L-serine + 3 L-cysteine + 4 L-histidine + 11 L-isoleucine + 10 L-proline + 11 L-threonine + 4 L-tyrosine + 15 L-leucine + 15 L-lysine + 3 L-phenylalanine + 13 L-valine  (cytoplasm)

10263. r_YPL148C_subunit_degradation
   224 H2O + 224 ATP + YPL148C_subunit => 224 H+ + 224 phosphate + 11 L-glutamate + 5 L-methionine + 9 L-alanine + 5 L-glutamine + 224 ADP + 8 L-aspartate + 8 L-glycine + 8 L-arginine + 6 L-asparagine + 12 L-serine + 6 L-cysteine + 7 L-histidine + 8 L-isoleucine + 8 L-proline + 8 L-threonine + L-tryptophan + 9 L-tyrosine + 20 L-leucine + 15 L-lysine + 10 L-phenylalanine + 10 L-valine  (cytoplasm)

10264. r_YPL172C_subunit_degradation
   600 H2O + 600 ATP + YPL172C_subunit => 600 H+ + 600 phosphate + 11 L-glutamate + 16 L-methionine + 38 L-alanine + 15 L-glutamine + 600 ADP + 12 L-aspartate + 29 L-glycine + 24 L-arginine + 29 L-asparagine + 32 L-serine + 7 L-cysteine + 12 L-histidine + 31 L-isoleucine + 24 L-proline + 32 L-threonine + 12 L-tryptophan + 21 L-tyrosine + 46 L-leucine + 27 L-lysine + 21 L-phenylalanine + 24 L-valine  (cytoplasm)

10265. r_YPL188W_subunit_degradation
   538 H2O + 538 ATP + YPL188W_subunit => 538 H+ + 538 phosphate + 17 L-glutamate + 6 L-methionine + 14 L-alanine + 14 L-glutamine + 538 ADP + 23 L-aspartate + 23 L-glycine + 19 L-arginine + 25 L-asparagine + 40 L-serine + 4 L-cysteine + 13 L-histidine + 29 L-isoleucine + 28 L-proline + 29 L-threonine + 4 L-tryptophan + 9 L-tyrosine + 40 L-leucine + 28 L-lysine + 19 L-phenylalanine + 31 L-valine  (cytoplasm)

10266. r_YPL189W_SP_degradation
   27 H2O + 27 ATP + YPL189W_sp => 27 H+ + 27 phosphate + 2 L-methionine + L-alanine + L-glutamine + 27 ADP + L-aspartate + L-arginine + 4 L-serine + L-cysteine + L-histidine + 2 L-isoleucine + L-tryptophan + 2 L-leucine + 2 L-phenylalanine + 2 L-valine  (cytoplasm)

10267. r_YPL206C_subunit_degradation
   417 H2O + 417 ATP + YPL206C_subunit => 417 H+ + 417 phosphate + 15 L-glutamate + 11 L-methionine + 19 L-alanine + 4 L-glutamine + 417 ADP + 20 L-aspartate + 15 L-glycine + 12 L-arginine + 9 L-asparagine + 16 L-serine + 6 L-cysteine + 10 L-histidine + 26 L-isoleucine + 9 L-proline + 19 L-threonine + 11 L-tryptophan + 9 L-tyrosine + 38 L-leucine + 29 L-lysine + 18 L-phenylalanine + 26 L-valine  (cytoplasm)

10268. r_YPL212C_subunit_degradation
   707 H2O + 707 ATP + YPL212C_subunit => 707 H+ + 707 phosphate + 51 L-glutamate + 13 L-methionine + 43 L-alanine + 20 L-glutamine + 707 ADP + 36 L-aspartate + 30 L-glycine + 27 L-arginine + 26 L-asparagine + 33 L-serine + 5 L-cysteine + 9 L-histidine + 36 L-isoleucine + 29 L-proline + 18 L-threonine + 4 L-tryptophan + 21 L-tyrosine + 32 L-leucine + 63 L-lysine + 26 L-phenylalanine + 23 L-valine  (cytoplasm)

10269. r_YPL221W_SP_degradation
   27 H2O + 27 ATP + YPL221W_sp => 27 H+ + 27 phosphate + L-methionine + 2 L-alanine + L-glutamine + 27 ADP + 3 L-cysteine + L-isoleucine + L-proline + 2 L-threonine + L-tryptophan + 5 L-leucine + 4 L-valine  (cytoplasm)

10270. r_YPL227C_SP_degradation
   27 H2O + 27 ATP + YPL227C_sp => 27 H+ + 27 phosphate + L-glutamate + L-methionine + 2 L-alanine + 27 ADP + 3 L-arginine + 2 L-asparagine + L-isoleucine + 2 L-threonine + 4 L-leucine + 3 L-phenylalanine + 2 L-valine  (cytoplasm)

10271. r_YPL234C_SP_degradation
   27 H2O + 27 ATP + YPL234C_sp => 27 H+ + 27 phosphate + L-methionine + 4 L-alanine + L-glutamine + 27 ADP + L-glycine + L-asparagine + 2 L-serine + L-isoleucine + 2 L-proline + L-threonine + 2 L-tyrosine + 2 L-leucine + 3 L-phenylalanine  (cytoplasm)

10272. r_YPL244C_SP_degradation
   27 H2O + 27 ATP + YPL244C_sp => 27 H+ + 27 phosphate + L-methionine + 3 L-alanine + 27 ADP + 2 L-glycine + 3 L-serine + L-cysteine + 3 L-isoleucine + 3 L-threonine + L-tyrosine + 2 L-leucine + L-phenylalanine + L-valine  (cytoplasm)

10273. r_YPL252C_subunit_degradation
   223 H2O + 223 ATP + YPL252C_subunit => 223 H+ + 223 phosphate + 10 L-glutamate + 6 L-methionine + 10 L-alanine + 4 L-glutamine + 223 ADP + 13 L-aspartate + 12 L-glycine + 8 L-arginine + 8 L-asparagine + 12 L-serine + 6 L-cysteine + 6 L-histidine + 11 L-isoleucine + 8 L-proline + 17 L-threonine + 4 L-tyrosine + 18 L-leucine + 9 L-lysine + 5 L-phenylalanine + 6 L-valine  (cytoplasm)

10274. r_YPL268W_subunit_degradation
   1129 H2O + 1129 ATP + YPL268W_subunit => 1129 H+ + 1129 phosphate + 53 L-glutamate + 20 L-methionine + 32 L-alanine + 39 L-glutamine + 1129 ADP + 45 L-aspartate + 34 L-glycine + 48 L-arginine + 48 L-asparagine + 77 L-serine + 13 L-cysteine + 25 L-histidine + 69 L-isoleucine + 33 L-proline + 50 L-threonine + 9 L-tryptophan + 28 L-tyrosine + 84 L-leucine + 73 L-lysine + 47 L-phenylalanine + 43 L-valine  (cytoplasm)

10275. r_YPL271W_subunit_degradation
   80 H2O + 80 ATP + YPL271W_subunit => 80 H+ + 80 phosphate + 2 L-glutamate + 2 L-methionine + 11 L-alanine + 4 L-glutamine + 80 ADP + L-aspartate + 2 L-glycine + 3 L-arginine + 3 L-asparagine + 7 L-serine + 3 L-isoleucine + 2 L-proline + 7 L-threonine + L-tryptophan + 4 L-tyrosine + 4 L-leucine + 4 L-lysine + L-phenylalanine + 2 L-valine  (cytoplasm)

10276. r_YPR001W_subunit_degradation
   631 H2O + 631 ATP + YPR001W_subunit => 631 H+ + 631 phosphate + 27 L-glutamate + 17 L-methionine + 28 L-alanine + 17 L-glutamine + 631 ADP + 16 L-aspartate + 40 L-glycine + 21 L-arginine + 29 L-asparagine + 41 L-serine + 7 L-cysteine + 13 L-histidine + 32 L-isoleucine + 24 L-proline + 26 L-threonine + 6 L-tryptophan + 12 L-tyrosine + 63 L-leucine + 28 L-lysine + 19 L-phenylalanine + 21 L-valine  (cytoplasm)

10277. r_YPR006C_subunit_degradation
   747 H2O + 747 ATP + YPR006C_subunit => 747 H+ + 747 phosphate + 41 L-glutamate + 18 L-methionine + 40 L-alanine + 19 L-glutamine + 747 ADP + 31 L-aspartate + 32 L-glycine + 26 L-arginine + 24 L-asparagine + 56 L-serine + 6 L-cysteine + 13 L-histidine + 28 L-isoleucine + 21 L-proline + 35 L-threonine + 12 L-tryptophan + 16 L-tyrosine + 50 L-leucine + 46 L-lysine + 29 L-phenylalanine + 33 L-valine  (cytoplasm)

10278. r_YPR011C_subunit_degradation
   423 H2O + 423 ATP + YPR011C_subunit => 423 H+ + 423 phosphate + 14 L-glutamate + 3 L-methionine + 22 L-alanine + 15 L-glutamine + 423 ADP + 7 L-aspartate + 30 L-glycine + 19 L-arginine + 17 L-asparagine + 30 L-serine + 5 L-cysteine + 2 L-histidine + 15 L-isoleucine + 11 L-proline + 18 L-threonine + 6 L-tryptophan + 15 L-tyrosine + 35 L-leucine + 15 L-lysine + 15 L-phenylalanine + 33 L-valine  (cytoplasm)

10279. r_YPR020W_subunit_degradation
   149 H2O + 149 ATP + YPR020W_subunit => 149 H+ + 149 phosphate + 5 L-glutamate + 2 L-methionine + 6 L-alanine + 7 L-glutamine + 149 ADP + 10 L-glycine + 3 L-arginine + 6 L-asparagine + 11 L-serine + L-cysteine + 2 L-histidine + 8 L-isoleucine + 3 L-proline + 3 L-threonine + 10 L-tyrosine + 16 L-leucine + 13 L-lysine + 3 L-phenylalanine + 7 L-valine  (cytoplasm)

10280. r_YPR021C_subunit_degradation
   1172 H2O + 1172 ATP + YPR021C_subunit => 1172 H+ + 1172 phosphate + 45 L-glutamate + 13 L-methionine + 42 L-alanine + 38 L-glutamine + 1172 ADP + 67 L-aspartate + 44 L-glycine + 41 L-arginine + 76 L-asparagine + 68 L-serine + 8 L-cysteine + 18 L-histidine + 64 L-isoleucine + 23 L-proline + 38 L-threonine + 3 L-tryptophan + 42 L-tyrosine + 98 L-leucine + 74 L-lysine + 67 L-phenylalanine + 34 L-valine  (cytoplasm)

10281. r_YPR026W_SP_degradation
   27 H2O + 27 ATP + YPR026W_sp => 27 H+ + 27 phosphate + L-glutamate + L-methionine + 2 L-alanine + 27 ADP + 2 L-arginine + 4 L-asparagine + 4 L-serine + L-isoleucine + L-tryptophan + L-tyrosine + 2 L-leucine + L-lysine + L-phenylalanine  (cytoplasm)

10282. r_YPR047W_subunit_degradation
   609 H2O + 609 ATP + YPR047W_subunit => 609 H+ + 609 phosphate + 34 L-glutamate + 14 L-methionine + 13 L-alanine + 12 L-glutamine + 609 ADP + 32 L-aspartate + 19 L-glycine + 28 L-arginine + 27 L-asparagine + 32 L-serine + 6 L-cysteine + 14 L-histidine + 35 L-isoleucine + 20 L-proline + 28 L-threonine + 10 L-tryptophan + 15 L-tyrosine + 43 L-leucine + 40 L-lysine + 19 L-phenylalanine + 29 L-valine  (cytoplasm)

10283. r_YPR058W_subunit_degradation
   399 H2O + 399 ATP + YPR058W_subunit => 399 H+ + 399 phosphate + 14 L-glutamate + 10 L-methionine + 27 L-alanine + 12 L-glutamine + 399 ADP + 9 L-aspartate + 31 L-glycine + 16 L-arginine + 13 L-asparagine + 16 L-serine + 5 L-cysteine + 7 L-histidine + 14 L-isoleucine + 16 L-proline + 23 L-threonine + 2 L-tryptophan + 7 L-tyrosine + 35 L-leucine + 17 L-lysine + 16 L-phenylalanine + 18 L-valine  (cytoplasm)

10284. r_YPR060C_subunit_degradation
   332 H2O + 332 ATP + YPR060C_subunit => 332 H+ + 332 phosphate + 27 L-glutamate + 4 L-methionine + 11 L-alanine + 5 L-glutamine + 332 ADP + 14 L-aspartate + 8 L-glycine + 15 L-arginine + 13 L-asparagine + 17 L-serine + 2 L-cysteine + 4 L-histidine + 27 L-isoleucine + 16 L-proline + 11 L-threonine + L-tryptophan + 10 L-tyrosine + 20 L-leucine + 23 L-lysine + 14 L-phenylalanine + 15 L-valine  (cytoplasm)

10285. r_YPR062W_subunit_degradation
   205 H2O + 205 ATP + YPR062W_subunit => 205 H+ + 205 phosphate + 13 L-glutamate + 8 L-methionine + 6 L-alanine + 5 L-glutamine + 205 ADP + 10 L-aspartate + 21 L-glycine + 7 L-arginine + 6 L-asparagine + 6 L-serine + 6 L-cysteine + 3 L-histidine + 10 L-isoleucine + 4 L-proline + 9 L-threonine + 2 L-tryptophan + 6 L-tyrosine + 9 L-leucine + 13 L-lysine + 4 L-phenylalanine + 11 L-valine  (cytoplasm)

10286. r_YPR069C_subunit_degradation
   380 H2O + 380 ATP + YPR069C_subunit => 380 H+ + 380 phosphate + 26 L-glutamate + 8 L-methionine + 19 L-alanine + 10 L-glutamine + 380 ADP + 17 L-aspartate + 14 L-glycine + 7 L-arginine + 9 L-asparagine + 17 L-serine + 4 L-cysteine + 10 L-histidine + 20 L-isoleucine + 14 L-proline + 20 L-threonine + 5 L-tryptophan + 12 L-tyrosine + 23 L-leucine + 24 L-lysine + 12 L-phenylalanine + 23 L-valine  (cytoplasm)

10287. r_YPR113W_subunit_degradation
   286 H2O + 286 ATP + YPR113W_subunit => 286 H+ + 286 phosphate + 6 L-glutamate + 9 L-methionine + 19 L-alanine + 7 L-glutamine + 286 ADP + 8 L-aspartate + 11 L-glycine + 7 L-arginine + 11 L-asparagine + 19 L-serine + 5 L-cysteine + 6 L-histidine + 8 L-isoleucine + 5 L-proline + 18 L-threonine + 4 L-tryptophan + 13 L-tyrosine + 25 L-leucine + 12 L-lysine + 13 L-phenylalanine + 15 L-valine  (cytoplasm)

10288. r_YPR121W_SP_degradation
   24 H2O + 24 ATP + YPR121W_sp => 24 H+ + 24 phosphate + L-methionine + L-alanine + 24 ADP + 2 L-glycine + L-arginine + 2 L-cysteine + 2 L-isoleucine + L-proline + 2 L-threonine + 4 L-leucine + 2 L-phenylalanine + L-valine  (cytoplasm)

10289. r_YPR138C_SP_degradation
   27 H2O + 27 ATP + YPR138C_sp => 27 H+ + 27 phosphate + L-glutamate + 2 L-methionine + 2 L-alanine + 27 ADP + 2 L-aspartate + 2 L-glycine + L-arginine + 2 L-serine + L-histidine + 3 L-threonine + L-tryptophan + L-tyrosine + L-leucine + L-phenylalanine + L-valine  (cytoplasm)

10290. r_YPR139C_SP_degradation
   27 H2O + 27 ATP + YPR139C_sp => 27 H+ + 27 phosphate + L-glutamate + L-methionine + L-alanine + 27 ADP + L-aspartate + 2 L-glycine + L-arginine + 3 L-asparagine + L-isoleucine + 2 L-proline + 3 L-threonine + L-tryptophan + L-tyrosine + L-leucine + L-lysine + L-phenylalanine  (cytoplasm)

10291. r_YPR140W_subunit_degradation
   495 H2O + 495 ATP + YPR140W_subunit => 495 H+ + 495 phosphate + 27 L-glutamate + 10 L-methionine + 17 L-alanine + 7 L-glutamine + 495 ADP + 23 L-aspartate + 19 L-glycine + 28 L-arginine + 17 L-asparagine + 31 L-serine + 2 L-cysteine + 6 L-histidine + 18 L-isoleucine + 27 L-proline + 18 L-threonine + 10 L-tryptophan + 12 L-tyrosine + 40 L-leucine + 26 L-lysine + 23 L-phenylalanine + 21 L-valine  (cytoplasm)